One subsystem of Gut microbiome atlas model msp_1584, a genome-scale metabolic model of Pseudoflavonifractor capillosus (metagenomic species pangenome msp_1584): 3 reactions.
The model file names no subsystems; reactions are grouped by the subsystem or pathway that their identifiers have in BiGG, VMH, KEGG or MetaCyc, so a group may be only a fragment of its pathway.

- H2O + NADP + p-Tolualdehyde -> NADPH + 2 H+ + Toluate in the cytosol. p-Methylbenzaldehyde:NADP+ oxidoreductase (EC 1.2.1.7), no gene assigned.
- H2O + NADP + o-Tolualdehyde -> NADPH + 2 H+ + o-Toluate in the cytosol. rxn03934 (EC 1.2.1.7), no gene assigned.
- H2O + NADP + m-Tolualdehyde -> NADPH + 2 H+ + m-toluate in the cytosol. rxn03935 (EC 1.2.1.7), no gene assigned.

Subsystem: Xylene degradation